m9-EX_ser__L_e:14.88Context_Model (extrevaro/e-merlin): Glycolysis / Gluconeogenesis
Organism: Pseudomonas putida KT2440
8 reactions and 14 genes.
The model file names no subsystems; reactions are grouped by the subsystem or pathway that their identifiers have in BiGG, VMH, KEGG or MetaCyc, so a group may be only a fragment of its pathway.

1. Enolase (ENO), EC 4.2.1.11
   D-Glycerate 2-phosphate <=> H2O + Phosphoenolpyruvate  (cytosol)
   Genes: PP_1612

2. Pyruvate kinase (PYK), EC 2.7.1.40
   ADP C10H12N5O10P2 + H+ + Phosphoenolpyruvate => ATP C10H12N5O13P3 + Pyruvate  (cytosol)
   Genes: PP_1362 or PP_4301

3. Pyruvate dehydrogenase (PDH), EC 1.2.1, 1.2.1.51, 1.2.4.1
   CoA + NAD+ + Pyruvate => Acetyl-CoA + CO2 + NADH  (cytosol)
   Genes: (PP_0338 and PP_0339 and PP_4187) or (PP_0338 and PP_0339 and PP_5366)

4. Glucose-6-phosphate isomerase (PGI), EC 5.3.1.9
   D-Glucose 6-phosphate <=> D-Fructose 6-phosphate  (cytosol)
   Genes: PP_1808 or PP_4701

5. Phosphoglycerate mutase (PGM), EC 5.4.2.1, 5.4.2.11, 5.4.2.12
   D-Glycerate 2-phosphate <=> 3-Phospho-D-glycerate  (cytosol)
   Genes: PP_5056

6. Phosphoglycerate kinase (PGK), EC 2.7.2.3
   3-Phospho-D-glycerate + ATP C10H12N5O13P3 <=> 3-Phospho-D-glyceroyl phosphate + ADP C10H12N5O10P2  (cytosol)
   Genes: PP_4963

7. Glyceraldehyde-3-phosphate dehydrogenase (NAD(P)+) (phosphorylating) (GAPDi_nadp), EC 1.2.1.13, 1.2.1.59
   3-Phospho-D-glyceroyl phosphate + H+ + NADPH <=> Glyceraldehyde 3-phosphate + NADP+ + Phosphate  (cytosol)
   Genes: PP_0665 or PP_3443

8. Triose-phosphate isomerase (TPI), EC 5.3.1.1
   Dihydroxyacetone phosphate <=> Glyceraldehyde 3-phosphate  (cytosol)
   Genes: PP_4715

Genes: PP_1612, PP_0338, PP_0339, PP_4187, PP_5366, PP_1808, PP_4701, PP_4963, PP_5056, PP_1362, PP_4301, PP_4715, PP_0665, PP_3443